Lipoic acid metabolism in Moraxella catarrhalis (strain RH4)
Subsystem of Path2Models BMID000000141520, a genome-scale metabolic model of Moraxella catarrhalis (strain RH4). It holds 4 reactions and 2 genes.
The model assigns no subsystems; reactions are grouped by the KEGG pathway of their KEGG reaction, so a group may be only a fragment of its pathway. Arrows are two-way because the pipeline did not curate directions.

1. protein N6-(octanoyl)lysine:sulfur sulfurtransferase (MNXR60506_i), EC 2.8.1.8
   2 5'-deoxyadenosine + 2 L-methionine zwitterion + a [lipoyl-carrier protein] N6-lipoyl-L-lysine <=> 2 S-adenosyl-L-methionine + Protein N6-(octanoyl)lysine + 2 a sulfur acceptor  (intracellular)
   Genes: MCR_0323
   KEGG R07767

2. octanoyl-[acp]:protein N6-octanoyltransferase (MNXR48828_i), EC 2.3.1.181
   apoprotein + octanoyl-[acyl-carrier protein] <=> Protein N6-(octanoyl)lysine + holo-[acyl-carrier protein]  (intracellular)
   Genes: MCR_1153
   KEGG R07766

3. lipoyl-[acp]:protein N6-lipoyltransferase (MNXR60508_i), EC 2.3.1.181
   holo-[acyl-carrier protein] + a [lipoyl-carrier protein] N6-lipoyl-L-lysine <=> Lipoyl-[acp] + apoprotein  (intracellular)
   Genes: MCR_1153
   KEGG R07769

4. octanoyl-[acp]:sulfur sulfurtransferase (MNXR60507_i), EC 2.8.1.8
   2 5'-deoxyadenosine + 2 L-methionine zwitterion + Lipoyl-[acp] <=> 2 S-adenosyl-L-methionine + 2 a sulfur acceptor + octanoyl-[acyl-carrier protein]  (intracellular)
   Genes: MCR_0323
   KEGG R07768

Genes: MCR_0323, MCR_1153